No description (dengxiao01/model_contorl), a genome-scale metabolic model of Pyrobaculum aerophilum str. IM2: subsystems with one or two reactions
The model file names no subsystems; reactions are grouped by the subsystem or pathway that their identifiers have in BiGG, VMH, KEGG or MetaCyc, so a group may be only a fragment of its pathway.

Glutamate metabolism
- L-glutamine + H2O <-> NH4(+) + L-glutamate in the generic compartment 1. mnxr100030 (EC 1.4.1.13, 1.4.1.14, 1.4.7.1, 2.4.2.14, 3.5.1.2, 3.5.1.38, 4.3.3.6, 6.3.4.2, 6.3.5.2, 6.3.5.4, 6.3.5.5, 6.3.5.7), encoded by hisH;PAE0956 or pdxT;PAE2820 or purQ;PAE0222.

Lipid & Cell Wall Metabolism
- diphosphate + sn-3-O-(geranylgeranyl)glycerol 1-phosphate <-> sn-glycerol 1-phosphate + (2E,6E,10E)-geranylgeranyl diphosphate in the generic compartment 1. mnxr100116 (EC 2.5.1.41), encoded by PAE_RS10305 [PAE3045].
- NADH + H(+) + dihydroxyacetone phosphate <-> sn-glycerol 1-phosphate + NAD(+) in the generic compartment 1. mnxr99843 (EC 1.1.1.261), encoded by egsA;PAE1685.

Threonine and Lysine Metabolism
- O-phospho-L-homoserine + H(+) + ADP <-> L-homoserine + ATP in the generic compartment 1. mnxr100737 (EC 2.7.1.39), encoded by thrB;PAE0034.

Biosynthesis of steroids
- dimethylallyl diphosphate <-> isopentenyl diphosphate in the generic compartment 1. mnxr100796 (EC 5.3.3.2), encoded by fni;PAE0801.

Citric Acid Cycle
- NADH + H(+) + oxaloacetate <-> (S)-malate + NAD(+) in the generic compartment 1. mnxr101439 (EC 1.1.1.27, 1.1.1.299, 1.1.1.37, 1.1.1.82), encoded by mdh;PAE2370.

Alternate Carbon Metabolism
- 2-phosphoglycolate + H2O <-> glycolate + phosphate in the generic compartment 1. mnxr102543 (EC 3.1.3.18, 3.1.3.29, 5.4.2.4), encoded by PAE_RS11950 [PAE3495].
- alpha-D-mannose 6-phosphate <-> beta-D-fructose 6-phosphate in the generic compartment 1. mnxr191977 (EC 5.3.1.8), encoded by PAE_RS05230 [PAE1610].

Glycolysis/Gluconeogenesis/Entner-Doudoroff pathway
- (2R)-2-phosphoglycerate <-> (2R)-3-phosphoglycerate in the generic compartment 1. mnxr102547 (EC 5.4.2.1, 5.4.2.11, 5.4.2.12), encoded by apgM;PAE2326.

Phenylalanine, tyrosine and tryptophan biosynthesis
- 1-(2-carboxyphenylamino)-1-deoxy-D-ribulose 5-phosphate <-> N-(5-phospho-beta-D-ribosyl)anthranilate in the generic compartment 1. mnxr103156 (EC 5.3.1.24), encoded by trpF;PAE2499.

Cofactor biosynthesis: Thiamine (B1)
- (S)-S-adenosyl-L-methionine + 5-amino-1-(5-phospho-beta-D-ribosyl)imidazole <-> 5'-deoxyadenosine + 4-amino-2-methyl-5-(phosphooxymethyl)pyrimidine + 3 H(+) + formate + CO + L-methionine in the generic compartment 1. mnxr108194 (EC 4.1.99.17), encoded by thiC;PAE0333.

Peptidoglycan biosynthesis
- di-trans,octa-cis-undecaprenyl diphosphate + H2O <-> H(+) + di-trans,octa-cis-undecaprenyl phosphate + phosphate in the generic compartment 1. mnxr109723 (EC 3.6.1.27), encoded by uppP;bacA;upk;PAE0576.

Glycerophospholipid metabolism
- H(+) + NADPH + dihydroxyacetone phosphate <-> NADP(+) + sn-glycerol 1-phosphate in the generic compartment 1. mnxr109760 (EC 1.1.1.2, 1.1.1.21, 1.1.1.261), encoded by egsA;PAE1685.
- CTP + H(+) + 2,3-bis-O-(geranylgeranyl)-sn-glycerol 1-phosphate <-> diphosphate + CDP-2,3-bis-O-(geranylgeranyl)-sn-glycerol in the generic compartment 1. mnxr112455 (EC 2.7.7.67), encoded by carS;PAE0660.

Riboflavin metabolism
- GTP + 3 H2O <-> 2 H(+) + 2-amino-5-formylamino-6-(5-phospho-D-ribosylamino)pyrimidin-4(3H)-one + 2 phosphate in the generic compartment 1. mnxr110978 (EC 3.5.4.29), encoded by gch3;PAE2984.
- CDP + FMN + H(+) <-> CTP + riboflavin in the generic compartment 1. mnxr192247 (EC 2.7.1.161), encoded by ribK;PAE2157.

NADH repair (prokaryotes)
- NADH + H(+) + AMP + phosphate <-> (6S)-NADHX + ADP in the generic compartment 1. mnxr113625 (EC 4.2.1.-, 4.2.1.136), encoded by nnr;PAE2520.

NADPH repair (prokaryotes)
- H(+) + AMP + NADPH + phosphate <-> (6S)-NADPHX + ADP in the generic compartment 1. mnxr113626 (EC 4.2.1.-, 4.2.1.136), encoded by nnr;PAE2520.
- (6S)-NADPHX <-> (6R)-NADPHX in the generic compartment 1. mnxr113638 (EC 5.1.99.-, 5.1.99.6), encoded by nnr;PAE2520.

NADH repair
- (6S)-NADHX <-> (6R)-NADHX in the generic compartment 1. mnxr113637 (EC 5.1.99.-, 5.1.99.6), encoded by nnr;PAE2520.

long-chain polyamine biosynthesis
- S-methyl-5'-thioadenosine + H(+) + norspermine <-> S-adenosyl 3-(methylsulfanyl)propylamine + norspermidine in the generic compartment 1. mnxr114389 (EC 2.5.1.126), encoded by speE;PAE1203.

Pyruvate metabolism/TCA Reactions
- oxaloacetate + phosphate <-> hydrogencarbonate + phosphoenolpyruvate in the generic compartment 1. mnxr116110 (EC 4.1.1.31), encoded by ppcA;PAE3416.

molybdenum cofactor biosynthesis
- (8S)-3',8-cyclo-7,8-dihydroguanosine 5'-triphosphate <-> cyclic pyranopterin phosphate + diphosphate in the generic compartment 1. mnxr121181 (EC 4.6.1.17), encoded by moaC;PAE0799.

Cell Envelope Biosynthesis
- alpha-D-glucosamine 6-phosphate + L-glutamate <-> beta-D-fructose 6-phosphate + L-glutamine in the generic compartment 1. mnxr144996 (EC 2.6.1.16), encoded by glmS;PAE3025.

Glycine, serine and threonine metabolism
- (1S,2R)-1-C-(indol-3-yl)glycerol 3-phosphate + L-serine <-> D-glyceraldehyde 3-phosphate + L-tryptophan + H2O in the generic compartment 1. mnxr146414 (EC 4.2.1.20), encoded by trpB;PAE2462.

Porphyrin and chlorophyll metabolism
- (S)-S-adenosyl-L-methionine + Co-precorrin-6B <-> S-adenosyl-L-homocysteine + CO2 + Co-precorrin-7 in the generic compartment 1. mnxr150072 (EC 2.1.1.196), encoded by cbiT;PAE0347.
- (S)-S-adenosyl-L-methionine + Co-precorrin-5B <-> S-adenosyl-L-homocysteine + Co-precorrin-6A in the generic compartment 1. mnxr153236 (EC 2.1.1.195), encoded by cbiD;PAE0346.

superpathway of adenosylcobalamin salvage from cobinamide I
- adenosylcob(III)inamide-GDP + alpha-ribazole 5'-phosphate <-> GMP + H(+) + adenosylcob(III)alamin 5'-phosphate in the generic compartment 1. mnxr151023 (EC 2.7.8.26), encoded by cobS;PAE0379.

pyridoxal 5'-phosphate biosynthesis II
- pyridoxal 5'-phosphate + H(+) + L-glutamate + phosphate + 3 H2O <-> L-glutamine + aldehydo-D-ribose 5-phosphate + D-glyceraldehyde 3-phosphate in the generic compartment 1. mnxr151980 (EC 4.3.3.6), encoded by pdxS;PAE2819 or pdxT;PAE2820.

Biomass and maintenance functions
- H(+) + ADP + phosphate <-> ATP + H2O in the generic compartment 1. mnxr153054 (EC 2.3.1.193, 2.7.1.1, 2.7.1.2, 2.7.11.24, 3.1.3.1, 3.1.3.2, 3.1.3.29, 3.4.21.53, 3.6.1.-, 3.6.1.15, 3.6.1.3, 3.6.1.5, 3.6.1.8, 3.6.2.1, 3.6.3.1, 3.6.3.10, 3.6.3.11, 3.6.3.12, 3.6.3.14, 3.6.3.15, 3.6.3.16, 3.6.3.17, 3.6.3.18, 3.6.3.19, 3.6.3.2, 3.6.3.20, 3.6.3.21, 3.6.3.22, 3.6.3.23, 3.6.3.24, 3.6.3.25, 3.6.3.26, 3.6.3.27, 3.6.3.28, 3.6.3.29, 3.6.3.3, 3.6.3.30, 3.6.3.31, 3.6.3.32, 3.6.3.33, 3.6.3.34, 3.6.3.35, 3.6.3.36, 3.6.3.37, 3.6.3.38, 3.6.3.39, 3.6.3.4, 3.6.3.40, 3.6.3.41, 3.6.3.42, 3.6.3.43, 3.6.3.44, 3.6.3.46, 3.6.3.47, 3.6.3.48, 3.6.3.49, 3.6.3.5, 3.6.3.50, 3.6.3.51, 3.6.3.52, 3.6.3.53, 3.6.3.54, 3.6.3.55, 3.6.3.6, 3.6.3.7, 3.6.3.8, 3.6.3.9, 3.6.4.1, 3.6.4.10, 3.6.4.11, 3.6.4.12, 3.6.4.13, 3.6.4.2, 3.6.4.3, 3.6.4.4, 3.6.4.5, 3.6.4.6, 3.6.4.7, 3.6.4.8, 3.6.4.9, 5.6.1.1, 5.6.1.7, 5.6.1.8, 7.1.2.1, 7.1.2.2, 7.6.2.1, 7.6.2.2), encoded by rgy;PAE1108.

Pentose phosphate pathway
- 2-deoxy-D-ribose 5-phosphate <-> D-glyceraldehyde 3-phosphate + acetaldehyde in the generic compartment 1. mnxr153401 (EC 4.1.2.4), encoded by deoC;PAE1231.

thiazole component of thiamine diphosphate biosynthesis IV
- hydrogen sulfide + glycine + NAD(+) <-> H(+) + nicotinamide + ADP-5-ethyl-4-methylthiazole-2-carboxylate + 3 H2O in the generic compartment 1. mnxr170559 (EC 2.4.2.59), encoded by thi4;PAE0175.

Pantothenate and CoA biosynthesis
- (2S)-2-acetolactate + H(+) + NADPH <-> NADP(+) + (2R)-2,3-dihydroxy-3-methylbutanoate in the generic compartment 1. mnxr173045 (EC 1.1.1.383, 1.1.1.86), encoded by ilvC;PAE3298.

Methionine Metabolism
- (S)-S-adenosyl-L-methionine + diphosphate + phosphate <-> ATP + L-methionine + H2O in the generic compartment 1. mnxr188373 (EC 2.5.1.6), encoded by mat;PAE0677.
- S-adenosyl-L-homocysteine + H2O <-> adenosine + L-homocysteine in the generic compartment 1. mnxr190611 (EC 3.3.1.1), encoded by ahcY;PAE3140.

Folate Metabolism
- (6S)-10-formyltetrahydrofolate + H(+) <-> 5,10-methenyltetrahydrofolate + H2O in the generic compartment 1. mnxr188454 (EC 1.5.1.15, 3.5.4.9), encoded by folD;PAE0220.
- (6R)-5,10-methylene-5,6,7,8-tetrahydrofolate + NADP(+) <-> 5,10-methenyltetrahydrofolate + NADPH in the generic compartment 1. mnxr188456 (EC 1.5.1.15, 1.5.1.5), encoded by folD;PAE0220.

TCA cycle;CO2 fixation
- succinyl-CoA + ADP + phosphate <-> succinate + ATP + CoA in the generic compartment 1. mnxr188878 (EC 6.2.1.5), encoded by sucC;PAE2312.

Pyrimidine metabolism
- (6R)-5,10-methylene-5,6,7,8-tetrahydrofolate + H(+) + dUMP + NADPH <-> (6S)-5,6,7,8-tetrahydrofolate + dTMP + NADP(+) in the generic compartment 1. mnxr188918 (EC 1.5.1.3, 2.1.1.148, 2.1.1.45), encoded by thyX;PAE1837.

Purine catabolism
- ITP + H2O <-> IDP + H(+) + phosphate in the generic compartment 1. mnxr189684 (EC 3.6.1.-, 3.6.1.15, 3.6.1.3, 3.6.1.5, 3.6.1.73), encoded by PAE_RS09395 [PAE2808].

Pyruvate metabolism
- acetyl-CoA + diphosphate + AMP <-> acetate + ATP + CoA in the generic compartment 1. mnxr190571 (EC 6.2.1.1, 6.2.1.17), encoded by acsA;acs;PAE2867.

Cofactor and Prosthetic Group Biosynthesis, Pantothenate and CoA Biosynthesis
- 3'-dephospho-CoA + diphosphate <-> H(+) + (R)-4'-phosphopantetheine + ATP in the generic compartment 1. mnxr190696 (EC 2.7.7.3), encoded by coaD;PAE0887.

ROS Detoxification
- 2 superoxide + 2 H(+) <-> H2O2 + O2 in the generic compartment 1. mnxr191196 (EC 1.15.1.1), encoded by sod;PAE0274.

Nicotinate and nicotinamide metabolism
- diphosphate + NAD(+) <-> H(+) + beta-nicotinamide D-ribonucleotide + ATP in the generic compartment 1. mnxr95841 (EC 2.7.7.1, 2.7.7.18), encoded by PAE_RS04710 [PAE1438].